Metabolic pathways - Borreliella valaisiana (part 1 of 2)
KEGG pathway bvt01100
Organism: Borreliella valaisiana (Prokaryotes > Bacteria > Spirochaetota > Borreliella)
Derived from the reference map by orthology, which does not show that the pathway is active here.
Class: Pathway map

Glycolysis, core module involving three-carbon compounds (module M00002, complete in this genome)
1. Glycerone phosphate <=> D-Glyceraldehyde 3-phosphate. D-Glyceraldehyde 3-phosphate <=> Glycerone phosphate (R01015, EC 5.3.1.1). Catalysed by triosephosphate isomerase (TIM): tpiA (P613_00275).
2. D-Glyceraldehyde 3-phosphate <=> 3-Phospho-D-glyceroyl phosphate. D-Glyceraldehyde 3-phosphate + Orthophosphate + NAD+ <=> 3-Phospho-D-glyceroyl phosphate + NADH + H+ (R01061, EC 1.2.1.12). Catalysed by glyceraldehyde 3-phosphate dehydrogenase (phosphorylating): P613_00285.
3. 3-Phospho-D-glyceroyl phosphate <=> 3-Phospho-D-glycerate. ATP + 3-Phospho-D-glycerate <=> ADP + 3-Phospho-D-glyceroyl phosphate (R01512, EC 2.7.2.3). Catalysed by phosphoglycerate kinase: pgk (P613_00280).
4. 3-Phospho-D-glycerate <=> 2-Phospho-D-glycerate. 2-Phospho-D-glycerate <=> 3-Phospho-D-glycerate (R01518, EC 5.4.2.11). Catalysed by 2,3-bisphosphoglycerate-dependent phosphoglycerate mutase: gpmA (P613_03365).
5. 2-Phospho-D-glycerate <=> Phosphoenolpyruvate. 2-Phospho-D-glycerate <=> Phosphoenolpyruvate + H2O (R00658, EC 4.2.1.11). Catalysed by enolase 1/2/3: eno (P613_01700).
6. Phosphoenolpyruvate <=> Pyruvate. ATP + Pyruvate <=> ADP + Phosphoenolpyruvate (R00200, EC 2.7.1.40). Catalysed by pyruvate kinase: P613_01755.

Pyrimidine ribonucleotide biosynthesis, UMP => UDP/UTP,CDP/CTP (module M00052, complete in this genome)
1. UMP <=> UDP. ATP + UMP <=> ADP + UDP (R00158, EC 2.7.4.22). Catalysed by uridylate kinase: P613_02895.
2. UDP <=> UTP. ATP + UDP <=> ADP + UTP (R00156, EC 2.7.4.6). Catalysed by nucleoside-diphosphate kinase: P613_02370.
3. UTP <=> CTP. ATP + UTP + Ammonia <=> ADP + Orthophosphate + CTP (R00571, EC 6.3.4.2). Catalysed by CTP synthase: pyrG (P613_02915). Alternatively: ATP + UTP + L-Glutamine + H2O <=> ADP + Orthophosphate + CTP + L-Glutamate (R00573, EC 6.3.4.2). Catalysed by CTP synthase: pyrG.
4. CTP <=> CDP. ATP + CDP <=> ADP + CTP (R00570, EC 2.7.4.6). Catalysed by nucleoside-diphosphate kinase: P613_02370.

Pentose phosphate pathway, oxidative phase, glucose-6P => ribulose-5P (module M00006, complete in this genome)
1. beta-D-Glucose 6-phosphate <=> D-Glucono-1,5-lactone 6-phosphate. beta-D-Glucose 6-phosphate + NADP+ <=> D-Glucono-1,5-lactone 6-phosphate + NADPH + H+ (R02736, EC 1.1.1.363, 1.1.1.49). Catalysed by glucose-6-phosphate 1-dehydrogenase: P613_03255. Alternatively: beta-D-Glucose 6-phosphate + NAD+ <=> D-Glucono-1,5-lactone 6-phosphate + NADH + H+ (R10907, EC 1.1.1.363). Catalysed by glucose-6-phosphate 1-dehydrogenase: P613_03255.
2. D-Glucono-1,5-lactone 6-phosphate <=> 6-Phospho-D-gluconate. D-Glucono-1,5-lactone 6-phosphate + H2O <=> 6-Phospho-D-gluconate (R02035, EC 3.1.1.31). Catalysed by 6-phosphogluconolactonase: P613_01125.
3. 6-Phospho-D-gluconate <=> D-Ribulose 5-phosphate. 6-Phospho-D-gluconate + NADP+ <=> D-Ribulose 5-phosphate + CO2 + NADPH + H+ (R01528, EC 1.1.1.44). Catalysed by 6-phosphogluconate dehydrogenase: P613_02840. Alternatively: 6-Phospho-D-gluconate + NAD+ <=> D-Ribulose 5-phosphate + CO2 + NADH + H+ (R10221, EC 1.1.1.343). Catalysed by 6-phosphogluconate dehydrogenase: P613_02840.

Coenzyme A biosynthesis, pantothenate => CoA (module M00120, complete in this genome)
1. Pantothenate <=> D-4'-Phosphopantothenate. ATP + Pantothenate <=> ADP + D-4'-Phosphopantothenate (R03018, EC 2.7.1.33). Catalysed by type III pantothenate kinase: P613_02665.
2. D-4'-Phosphopantothenate <=> (R)-4'-Phosphopantothenoyl-L-cysteine. CTP + D-4'-Phosphopantothenate + L-Cysteine <=> CMP + Diphosphate + (R)-4'-Phosphopantothenoyl-L-cysteine (R04231, EC 6.3.2.5). Catalysed by phosphopantothenoylcysteine decarboxylase / phosphopantothenate---cysteine ligase: P613_04165.
3. (R)-4'-Phosphopantothenoyl-L-cysteine <=> Pantetheine 4'-phosphate. (R)-4'-Phosphopantothenoyl-L-cysteine <=> Pantetheine 4'-phosphate + CO2 (R03269, EC 4.1.1.36). Catalysed by phosphopantothenoylcysteine decarboxylase / phosphopantothenate---cysteine ligase: P613_04165.
4. Pantetheine 4'-phosphate <=> Dephospho-CoA. ATP + Pantetheine 4'-phosphate <=> Diphosphate + Dephospho-CoA (R03035, EC 2.7.7.3). Catalysed by pantetheine-phosphate adenylyltransferase: P613_03585.
5. Dephospho-CoA <=> CoA. ATP + Dephospho-CoA <=> ADP + CoA (R00130, EC 2.7.1.24). Catalysed by dephospho-CoA kinase: P613_02770.

Phosphate acetyltransferase-acetate kinase pathway, acetyl-CoA => acetate (module M00579, complete in this genome)
1. Acetyl-CoA <=> Acetyl phosphate. Acetyl-CoA + Orthophosphate <=> CoA + Acetyl phosphate (R00230, EC 2.3.1.8). Catalysed by phosphate acetyltransferase: P613_02985.
2. Acetyl phosphate <=> Acetate. ATP + Acetate <=> ADP + Acetyl phosphate (R00315, EC 2.7.2.1). Catalysed by acetate kinase: P613_03175.

Glycolysis (Embden-Meyerhof pathway), glucose => pyruvate (module M00001, partly present)
1. alpha-D-Glucose <=> alpha-D-Glucose 6-phosphate. Reaction R01786 or R02189 or R09085. No gene is listed for this step.
2. alpha-D-Glucose 6-phosphate <=> D-Fructose 6-phosphate (R13199, EC 5.3.1.9). Catalysed by glucose-6-phosphate isomerase: pgi (P613_03730).
3. D-Fructose 6-phosphate <=> D-Fructose 1,6-bisphosphate. ATP + D-Fructose 6-phosphate <=> ADP + D-Fructose 1,6-bisphosphate (R00756, EC 2.7.1.11). Catalysed by 6-phosphofructokinase 1: P613_03715.
4. D-Fructose 1,6-bisphosphate <=> Glycerone phosphate + D-Glyceraldehyde 3-phosphate (R01068, EC 4.1.2.13). Catalysed by fructose-bisphosphate aldolase, class II: P613_02255.
5. Glycerone phosphate <=> D-Glyceraldehyde 3-phosphate. Reaction R01015 (tpiA), as in step 1 of module M00002.
6. D-Glyceraldehyde 3-phosphate <=> 3-Phospho-D-glyceroyl phosphate. Reaction R01061 (P613_00285), as in step 2 of module M00002.
7. 3-Phospho-D-glyceroyl phosphate <=> 3-Phospho-D-glycerate. Reaction R01512 (pgk), as in step 3 of module M00002.
8. 3-Phospho-D-glycerate <=> 2-Phospho-D-glycerate. Reaction R01518 (gpmA), as in step 4 of module M00002.
9. 2-Phospho-D-glycerate <=> Phosphoenolpyruvate. Reaction R00658 (eno), as in step 5 of module M00002.
10. Phosphoenolpyruvate <=> Pyruvate. Reaction R00200 (P613_01755), as in step 6 of module M00002.

Pentose phosphate pathway (Pentose phosphate cycle) (module M00004, partly present)
1. beta-D-Glucose 6-phosphate <=> D-Glucono-1,5-lactone 6-phosphate. Reaction R02736 (P613_03255), as in step 1 of module M00006. Alternatively: Reaction R10907 (P613_03255), as in step 1 of module M00006.
2. D-Glucono-1,5-lactone 6-phosphate <=> 6-Phospho-D-gluconate. Reaction R02035 (P613_01125), as in step 2 of module M00006.
3. 6-Phospho-D-gluconate <=> D-Ribulose 5-phosphate. Reaction R01528 (P613_02840), as in step 3 of module M00006. Alternatively: Reaction R10221 (P613_02840), as in step 3 of module M00006.
4. D-Ribulose 5-phosphate <=> D-Xylulose 5-phosphate. Reaction R01529. No gene is listed for this step.
5. From the product of step 3: D-Ribulose 5-phosphate <=> D-Ribose 5-phosphate. D-Ribose 5-phosphate <=> D-Ribulose 5-phosphate (R01056, EC 5.3.1.6). Catalysed by ribose 5-phosphate isomerase A: P613_03360.
6. D-Ribose 5-phosphate + D-Xylulose 5-phosphate <=> Sedoheptulose 7-phosphate + D-Glyceraldehyde 3-phosphate. Reaction R01641. No gene is listed for this step.
7. Sedoheptulose 7-phosphate + D-Glyceraldehyde 3-phosphate <=> D-Erythrose 4-phosphate + D-Fructose 6-phosphate. Reaction R08575. No gene is listed for this step.
8. D-Erythrose 4-phosphate + D-Xylulose 5-phosphate <=> D-Fructose 6-phosphate + D-Glyceraldehyde 3-phosphate. Reaction R01067. No gene is listed for this step.
9. D-Fructose 6-phosphate <=> alpha-D-Glucose 6-phosphate. Reaction R13199 (pgi), as in step 2 of module M00001.
10. alpha-D-Glucose 6-phosphate <=> beta-D-Glucose 6-phosphate (R02739, EC 5.3.1.9). Catalysed by glucose-6-phosphate isomerase: pgi.

C5 isoprenoid biosynthesis, mevalonate pathway (module M00095, partly present)
1. Acetyl-CoA <=> Acetoacetyl-CoA. 2 Acetyl-CoA <=> CoA + Acetoacetyl-CoA (R00238, EC 2.3.1.9). Catalysed by acetyl-CoA C-acetyltransferase: P613_00545.
2. Acetoacetyl-CoA + Acetyl-CoA <=> (S)-3-Hydroxy-3-methylglutaryl-CoA. (S)-3-Hydroxy-3-methylglutaryl-CoA + CoA <=> Acetyl-CoA + H2O + Acetoacetyl-CoA (R01978, EC 2.3.3.10). Catalysed by hydroxymethylglutaryl-CoA synthase: P613_03490.
3. (S)-3-Hydroxy-3-methylglutaryl-CoA <=> (R)-Mevalonate. Reaction R02082. No gene is listed for this step.
4. (R)-Mevalonate <=> (R)-5-Phosphomevalonate. ATP + (R)-Mevalonate <=> ADP + (R)-5-Phosphomevalonate (R02245, EC 2.7.1.36). Catalysed by mevalonate kinase: P613_03515.
5. (R)-5-Phosphomevalonate <=> (R)-5-Diphosphomevalonate. ATP + (R)-5-Phosphomevalonate <=> ADP + (R)-5-Diphosphomevalonate (R03245, EC 2.7.4.2). Catalysed by phosphomevalonate kinase: P613_03510.
6. (R)-5-Diphosphomevalonate <=> Isopentenyl diphosphate. ATP + (R)-5-Diphosphomevalonate <=> ADP + Orthophosphate + Isopentenyl diphosphate + CO2 (R01121, EC 4.1.1.33). Catalysed by diphosphomevalonate decarboxylase: P613_03505.
7. Isopentenyl diphosphate <=> Dimethylallyl diphosphate (R01123, EC 5.3.3.2). Catalysed by isopentenyl-diphosphate Delta-isomerase: P613_03495.

Guanine ribonucleotide biosynthesis, IMP => GDP,GTP (module M00050, partly present)
1. IMP <=> Xanthosine 5'-phosphate. IMP + NAD+ + H2O <=> Xanthosine 5'-phosphate + NADH + H+ (R01130, EC 1.1.1.205). Catalysed by IMP dehydrogenase: P613_04515.
2. Xanthosine 5'-phosphate <=> GMP. ATP + Xanthosine 5'-phosphate + Ammonia <=> AMP + Diphosphate + GMP (R01230, EC 6.3.5.2). Catalysed by GMP synthase (glutamine-hydrolysing): guaA (P613_04520). Alternatively: ATP + Xanthosine 5'-phosphate + L-Glutamine + H2O <=> AMP + Diphosphate + GMP + L-Glutamate (R01231, EC 6.3.5.2). Catalysed by GMP synthase (glutamine-hydrolysing): guaA.
3. GMP <=> GDP. Reaction R00332. No gene is listed for this step.
4. GDP <=> GTP. ATP + GDP <=> ADP + GTP (R00330, EC 2.7.4.6). Catalysed by nucleoside-diphosphate kinase: P613_02370.

Deoxyribonucleotide biosynthesis, ADP/GDP/CDP/UDP => dATP/dGTP/dCTP/dUTP (module M00053, partly present)
1. ADP <=> dADP. Reaction R02017. No gene is listed for this step.
2. dADP <=> dATP. ATP + dADP <=> ADP + dATP (R01137, EC 2.7.4.6). Catalysed by nucleoside-diphosphate kinase: P613_02370.
3. New starting compound: GDP <=> dGDP. Reaction R02019. No gene is listed for this step.
4. dGDP <=> dGTP. ATP + dGDP <=> ADP + dGTP (R01857, EC 2.7.4.6). Catalysed by nucleoside-diphosphate kinase: P613_02370.
5. New starting compound: CDP <=> dCDP. Reaction R02024. No gene is listed for this step.
6. dCDP <=> dCTP. ATP + dCDP <=> ADP + dCTP (R02326, EC 2.7.4.6). Catalysed by nucleoside-diphosphate kinase: P613_02370.
7. New starting compound: UDP <=> dUDP. Reaction R02018. No gene is listed for this step.
8. dUDP <=> dUTP. ATP + dUDP <=> ADP + dUTP (R02331, EC 2.7.4.6). Catalysed by nucleoside-diphosphate kinase: P613_02370.

C1-unit interconversion, prokaryotes (module M00140, partly present)
1. Tetrahydrofolate <=> 5,10-Methylenetetrahydrofolate. 5,10-Methylenetetrahydrofolate + Glycine + H2O <=> Tetrahydrofolate + L-Serine (R00945, EC 2.1.2.1). Catalysed by glycine hydroxymethyltransferase: glyA (P613_03045).
2. 5,10-Methylenetetrahydrofolate <=> 5,10-Methenyltetrahydrofolate. 5,10-Methylenetetrahydrofolate + NADP+ <=> 5,10-Methenyltetrahydrofolate + NADPH (R01220, EC 1.5.1.5). Catalysed by methylenetetrahydrofolate dehydrogenase (NADP+) / methenyltetrahydrofolate cyclohydrolase: P613_00130.
3. 5,10-Methenyltetrahydrofolate <=> 10-Formyltetrahydrofolate. 5,10-Methenyltetrahydrofolate + H2O <=> 10-Formyltetrahydrofolate + H+ (R01655, EC 3.5.4.9). Catalysed by methylenetetrahydrofolate dehydrogenase (NADP+) / methenyltetrahydrofolate cyclohydrolase: P613_00130.
4. 10-Formyltetrahydrofolate <=> Tetrahydrofolate. Reaction R00943. No gene is listed for this step.

Cysteine biosynthesis, methionine => cysteine (module M00609, partly present)
1. L-Methionine <=> S-Adenosyl-L-methionine. Orthophosphate + Diphosphate + S-Adenosyl-L-methionine <=> ATP + L-Methionine + H2O (R00177, EC 2.5.1.6). Catalysed by S-adenosylmethionine synthetase: P613_01885.
2. S-Adenosyl-L-methionine <=> S-Adenosyl-L-homocysteine. Reaction R10404. No gene is listed for this step.
3. S-Adenosyl-L-homocysteine <=> S-Ribosyl-L-homocysteine. S-Adenosyl-L-homocysteine + H2O <=> S-Ribosyl-L-homocysteine + Adenine (R00194, EC 3.2.2.9). Catalysed by adenosylhomocysteine nucleosidase: P613_01880, P613_02980, P613_04340.
4. S-Ribosyl-L-homocysteine <=> L-Homocysteine. S-Ribosyl-L-homocysteine <=> (S)-4,5-Dihydroxypentane-2,3-dione + L-Homocysteine (R01291, EC 4.4.1.21). Catalysed by S-ribosylhomocysteine lyase: P613_01890.
5. L-Homocysteine <=> L-Cystathionine. Reaction R10305. No gene is listed for this step.
6. L-Cystathionine <=> L-Cysteine. Reaction R01001. No gene is listed for this step.

Adenine ribonucleotide biosynthesis, IMP => ADP,ATP (module M00049, partly present)
1. IMP <=> N6-(1,2-Dicarboxyethyl)-AMP. Reaction R01135. No gene is listed for this step.
2. N6-(1,2-Dicarboxyethyl)-AMP <=> AMP. Reaction R01083. No gene is listed for this step.
3. AMP <=> ADP. ATP + AMP <=> 2 ADP (R00127, EC 2.7.4.3). Catalysed by adenylate kinase: P613_02095.
4. ADP <=> ATP. ATP + NDP <=> ADP + Nucleoside triphosphate (R00331, EC 2.7.4.6). Catalysed by nucleoside-diphosphate kinase: P613_02370.

UDP-Glc biosynthesis, Glc => UDP-Glc (module M00549, partly present)
1. alpha-D-Glucose <=> alpha-D-Glucose 6-phosphate. Reaction R01786 or R02189. No gene is listed for this step.
2. alpha-D-Glucose 6-phosphate <=> D-Glucose 1-phosphate. D-Glucose 1-phosphate <=> alpha-D-Glucose 6-phosphate (R00959, EC 5.4.2.2). Catalysed by phosphoglucomutase: P613_00020.
3. D-Glucose 1-phosphate <=> UDP-glucose. UTP + D-Glucose 1-phosphate <=> Diphosphate + UDP-glucose (R00289, EC 2.7.7.9). Catalysed by UTP--glucose-1-phosphate uridylyltransferase: P613_00015, P613_01045.

GDP-Man biosynthesis, Fru-6P => GDP-Man (module M01000, partly present)
1. D-Fructose 6-phosphate <=> D-Mannose 6-phosphate. D-Mannose 6-phosphate <=> D-Fructose 6-phosphate (R00772, EC 5.3.1.8). Catalysed by mannose-6-phosphate isomerase: P613_02050.
2. D-Mannose 6-phosphate <=> D-Mannose 1-phosphate (R01818, EC 5.4.2.8). Catalysed by phosphomannomutase: P613_04280.
3. D-Mannose 1-phosphate <=> GDP-mannose. Reaction R00885. No gene is listed for this step.

Further reactions
* 3-Oxohexanoyl-CoA <=> Butanoyl-CoA + Acetyl-CoA. Acetyl-CoA + Butanoyl-CoA <=> CoA + 3-Oxohexanoyl-CoA (R01177, EC 2.3.1.9). Catalysed by acetyl-CoA C-acetyltransferase: P613_00545.
* D-Erythrose 4-phosphate + Glycerone phosphate <=> Sedoheptulose 1,7-bisphosphate. Sedoheptulose 1,7-bisphosphate <=> Glycerone phosphate + D-Erythrose 4-phosphate (R01829, EC 4.1.2.13). Catalysed by fructose-bisphosphate aldolase, class II: P613_02255.
* 5'-Methylthioadenosine <=> 5-Methylthio-D-ribose. 5'-Methylthioadenosine + H2O <=> Adenine + 5-Methylthio-D-ribose (R01401, EC 3.2.2.9). Catalysed by adenosylhomocysteine nucleosidase: P613_01880, P613_02980, P613_04340.
* 5'-Methylthioadenosine <=> S-Methyl-5-thio-D-ribose 1-phosphate. 5'-Methylthioadenosine + Orthophosphate <=> Adenine + S-Methyl-5-thio-D-ribose 1-phosphate (R01402, EC 2.4.2.28). Catalysed by purine-nucleoside/S-methyl-5'-thioadenosine phosphorylase / adenosine deaminase: P613_02390.
* L-Glutamate <=> L-Glutamyl-tRNA(Glu). tRNA(Glu) + L-Glutamate + ATP <=> L-Glutamyl-tRNA(Glu) + Diphosphate + AMP (R05578, EC 6.1.1.17). Catalysed by glutamyl-tRNA synthetase: P613_01865.
* 2-Phosphoglycolate <=> Glycolate. 2-Phosphoglycolate + H2O <=> Glycolate + Orthophosphate (R01334, EC 3.1.3.18). Catalysed by phosphoglycolate phosphatase: P613_03455.
* Guanosine <=> alpha-D-Ribose 1-phosphate. Guanosine + Orthophosphate <=> Guanine + alpha-D-Ribose 1-phosphate (R02147, EC 2.4.2.1). Catalysed by purine-nucleoside/S-methyl-5'-thioadenosine phosphorylase / adenosine deaminase: P613_02390.
* Nicotinate D-ribonucleotide <=> Deamino-NAD+. ATP + Nicotinate D-ribonucleotide <=> Diphosphate + Deamino-NAD+ (R03005, EC 2.7.7.18). Catalysed by nicotinate-nucleotide adenylyltransferase: nadD (P613_04005).
* Deamino-NAD+ <=> NAD+. ATP + Deamino-NAD+ + L-Glutamine + H2O <=> AMP + Diphosphate + NAD+ + L-Glutamate (R00257, EC 6.3.5.1). Catalysed by NAD+ synthase (glutamine-hydrolysing): P613_02640.
* Anthraniloyl-CoA <=> 2-Methylquinolin-4-ol. Anthraniloyl-CoA + 2 Malonyl-CoA <=> 2-Methylquinolin-4-ol + 3 CO2 + 3 CoA (R12049, EC 2.3.1.-). Catalysed by acyl carrier protein: P613_03595.
* Adenosine <=> Inosine. Adenosine + H2O <=> Inosine + Ammonia (R01560, EC 3.5.4.4). Catalysed by purine-nucleoside/S-methyl-5'-thioadenosine phosphorylase / adenosine deaminase: P613_02390.
* Inosine <=> Hypoxanthine. Inosine + Orthophosphate <=> Hypoxanthine + alpha-D-Ribose 1-phosphate (R01863, EC 2.4.2.1). Catalysed by purine-nucleoside/S-methyl-5'-thioadenosine phosphorylase / adenosine deaminase: P613_02390.
* Thiamin monophosphate <=> Thiamine. Thiamin monophosphate + H2O <=> Thiamine + Orthophosphate (R02135, EC 3.1.3.100). Catalysed by ribosome biogenesis GTPase / thiamine phosphate phosphatase: P613_00495.
* dTMP <=> dTDP. ATP + dTMP <=> ADP + dTDP (R02094, EC 2.7.4.9). Catalysed by dTMP kinase: P613_04065.
* dTDP <=> dTTP. ATP + dTDP <=> ADP + dTTP (R02093, EC 2.7.4.6). Catalysed by nucleoside-diphosphate kinase: P613_02370.
* UDP-N-acetyl-alpha-D-glucosamine <=> UDP-N-acetyl-3-(1-carboxyvinyl)-D-glucosamine. Phosphoenolpyruvate + UDP-N-acetyl-alpha-D-glucosamine <=> UDP-N-acetyl-3-(1-carboxyvinyl)-D-glucosamine + Orthophosphate (R00660, EC 2.5.1.7). Catalysed by UDP-N-acetylglucosamine 1-carboxyvinyltransferase: P613_02415.
* UDP-N-acetyl-3-(1-carboxyvinyl)-D-glucosamine <=> UDP-N-acetylmuramate. UDP-N-acetylmuramate + NAD+ <=> UDP-N-acetyl-3-(1-carboxyvinyl)-D-glucosamine + NADH + H+ (R03191, EC 1.3.1.98). Catalysed by UDP-N-acetylmuramate dehydrogenase: P613_03030.
* UDP-N-acetyl-3-(1-carboxyvinyl)-D-glucosamine <=> UDP-N-acetylmuramate. UDP-N-acetylmuramate + NADP+ <=> UDP-N-acetyl-3-(1-carboxyvinyl)-D-glucosamine + NADPH + H+ (R03192, EC 1.3.1.98). Catalysed by UDP-N-acetylmuramate dehydrogenase: P613_03030.
* Carbamoyl phosphate <=> L-Citrulline. Carbamoyl phosphate + L-Ornithine <=> Orthophosphate + L-Citrulline (R01398, EC 2.1.3.3). Catalysed by ornithine carbamoyltransferase: P613_04320.
* 1D-myo-Inositol 3-phosphate <=> myo-Inositol. 1D-myo-Inositol 3-phosphate + H2O <=> myo-Inositol + Orthophosphate (R01187, EC 3.1.3.25). Catalysed by myo-inositol-1(or 4)-monophosphatase: P613_02650.
* sn-Glycerol 3-phosphate <=> 1-Acyl-sn-glycerol 3-phosphate. sn-Glycerol 3-phosphate + Acyl-CoA <=> 1-Acyl-sn-glycerol 3-phosphate + CoA (R00851, EC 2.3.1.15). Catalysed by glycerol-3-phosphate O-acyltransferase: P613_01655.
* 1-Acyl-sn-glycerol 3-phosphate <=> Phosphatidate. Phosphatidate + CoA <=> 1-Acyl-sn-glycerol 3-phosphate + Acyl-CoA (R02241, EC 2.3.1.51). Catalysed by 1-acyl-sn-glycerol-3-phosphate acyltransferase: P613_00185.
* Phosphatidate <=> CDP-diacylglycerol. CTP + Phosphatidate <=> Diphosphate + CDP-diacylglycerol (R01799, EC 2.7.7.41). Catalysed by phosphatidate cytidylyltransferase: P613_00595.
* Starch <=> D-Glucose 1-phosphate. Starch + Orthophosphate <=> Amylose + D-Glucose 1-phosphate (R02111, EC 2.4.1.1). Catalysed by 4-alpha-glucanotransferase: P613_00825.
* D-Glucose 1-phosphate <=> D-Glucose 6-phosphate (R08639, EC 5.4.2.2). Catalysed by phosphoglucomutase: P613_00020.
* UDP-glucuronate <=> UDP-D-galacturonate (R01385, EC 5.1.3.6). Catalysed by UDP-glucuronate 4-epimerase: P613_02250.
* Hexadecanoic acid <=> Palmitoyl-CoA. ATP + Hexadecanoic acid + CoA <=> AMP + Palmitoyl-CoA + Diphosphate (R01280, EC 6.2.1.3). Catalysed by long-chain-fatty-acid---CoA ligase: P613_00685, P613_03005.
* D-Ribose 5-phosphate <=> 5-Phospho-alpha-D-ribose 1-diphosphate. ATP + D-Ribose 5-phosphate <=> AMP + 5-Phospho-alpha-D-ribose 1-diphosphate (R01049, EC 2.7.6.1). Catalysed by ribose-phosphate pyrophosphokinase: P613_02755.
* CoA <=> Acyl-carrier protein. CoA + Apo-[acyl-carrier protein] <=> Adenosine 3',5'-bisphosphate + Acyl-carrier protein (R01625, EC 2.7.8.7). Catalysed by holo-[acyl-carrier protein] synthase: P613_00050.
* Propanoyl-CoA <=> Propanoyl phosphate. Propanoyl-CoA + Orthophosphate <=> Propanoyl phosphate + CoA (R00921, EC 2.3.1.8). Catalysed by phosphate acetyltransferase: P613_02985.
* L-Glutamate <=> D-Glutamate (R00260, EC 5.1.1.3). Catalysed by glutamate racemase: P613_00500.
* Pyridoxine <=> Pyridoxine phosphate. ATP + Pyridoxine <=> ADP + Pyridoxine phosphate (R01909, EC 2.7.1.35). Catalysed by pyridoxine kinase: P613_03925.
* alpha-D-Ribose 1,2-cyclic phosphate 5-phosphate <=> D-Ribose 1,5-bisphosphate. alpha-D-Ribose 1,2-cyclic phosphate 5-phosphate + H2O <=> D-Ribose 1,5-bisphosphate (R10205, EC 3.1.4.55). Catalysed by phosphoribosyl 1,2-cyclic phosphate phosphodiesterase: P613_02690.
* Acetyl phosphate <=> Acetate. Acetyl phosphate + H2O <=> Acetate + Orthophosphate (R00317, EC 3.6.1.7). Catalysed by acylphosphatase: P613_04430.
* Pyruvate <=> (S)-Lactate. (S)-Lactate + NAD+ <=> Pyruvate + NADH + H+ (R00703, EC 1.1.1.27). Catalysed by L-lactate dehydrogenase: ldh (P613_00435).
